Vitamin B12 metabolism in Bacillus cereus BAG1X1 3
Subsystem of AGORA2 Bacillus cereus BAG1X1 3, a genome-scale metabolic model of Bacillus cereus BAG1X1 3, version 2.01. It holds 12 reactions and 10 genes.

reaction | equation | compartment | EC | gene rule | PMID
Cobinamide adenyltransferase | ATP + Cobinamide + H+ <=> Adenosyl cobinamide + triphosphate(5-) | cytosol | 2.5.1.17 | - | -
Adenosyl cobinamide kinase | Adenosyl cobinamide + ATP => Adenosyl cobinamide phosphate + ADP + H+ | cytosol | 2.7.1.156 | - | -
Adenosyl cobinamide phosphate guanyltransferase | Adenosyl cobinamide phosphate + GTP + H+ => Adenosine-GDP-cobinamide + Diphosphate | cytosol | 2.7.1.156 | - | -
Adenosylcobalamin 5-phosphate synthase | Adenosine-GDP-cobinamide + N1-(alpha-D-ribosyl)-5,6-dimethylbenzimidazole => Adenosylcobalamin + GMP + H+ | cytosol | 3.1.3.73 | - | -
precorrin-5 C1-methyltransferase | S-Adenosyl-L-methionine + cobalt-precorrin 5 + H2O => Acetaldehyde + S-Adenosyl-L-homocysteine + cobalt-precorrin 6 + H+ | cytosol | 2.1.1.- | ICG_RS21295 or WP_000428761.1 | -
S adenosyl L methionine precorrin 1 C methyltransferase | S-Adenosyl-L-methionine + Precorrin 1 <=> S-Adenosyl-L-homocysteine + dihydrosirohydrochlorin | cytosol | - | ICG_RS20105 or ICG_RS16955 | -
S adenosyl L methionine uroporphyrinogen III C methyltransferase | S-Adenosyl-L-methionine + Uroporphyrinogen III <=> S-Adenosyl-L-homocysteine + H+ + Precorrin 1 | cytosol | - | ICG_RS20105 or ICG_RS16955 | -
sirohydrochlorin dehydrogenase (NAD) | dihydrosirohydrochlorin + NAD+ => H+ + NADH + sirohydrochlorin | cytosol | 1.3.1.76, 2.1.1.107 | 1053172.3.3467_2.peg or 1053172.3.3469_1.peg or 1053172.3.4120_1.peg or 1053172.3.4122_2.peg | -
sirohydrochlorin ferrochelatase | Fe2+ + sirohydrochlorin => 3 H+ + Siroheme | cytosol | 2.1.1.107, 1.3.1.76, 4.99.1.4 | - | -
Oxygen Independent coproporphyrinogen-III oxidase | 2 S-Adenosyl-L-methionine + Coproporphyrinogen III => 2 CO2 + 2 5-Deoxyadenosine + 2 L-methionine + Protoporphyrinogen IX | cytosol | 1.3.99.22 | ICG_RS22860 | -
cob(I)yrinic acid a,c-diamide adenosyltransferase | ATP + Cob(I)yrinate a,c diamide + H+ => Adenosyl cobyrinate diamide + triphosphate(5-) | cytosol | 2.5.1.17 | 1053172.3.4069_30.peg | -
alpha-ribazole 5-phosphate phosphatase | N1-(5-Phospho-alpha-D-ribosyl)-5,6-dimethylbenzimidazole + H2O => phosphate + N1-(alpha-D-ribosyl)-5,6-dimethylbenzimidazole | cytosol | 3.1.3.- | - | -

Genes: ICG_RS21295, WP_000428761.1, ICG_RS22860, 1053172.3.4069_30.peg, ICG_RS20105, ICG_RS16955, 1053172.3.3467_2.peg, 1053172.3.3469_1.peg, 1053172.3.4120_1.peg, 1053172.3.4122_2.peg